De Novo Purine Biosynthesis in Neisseria gonorrhoeae FA 1090
Subsystem of Neisseria_gonorrhoeae_FA_1090_SEED_model (yw595/SEED), a genome-scale metabolic model of Neisseria gonorrhoeae FA 1090. It holds 11 reactions and 11 genes.

1. IMP 1,2-hydrolase (decyclizing), EC 2.1.2.3, 3.5.4.10
   H2O + IMP ⇌ FAICAR  (cytosol)
   Genes: peg.1442

2. 10-Formyltetrahydrofolate:5'-phosphoribosyl-5-amino-4-, EC 2.1.2.3
   10-Formyltetrahydrofolate + AICAR ⇌ Tetrahydrofolate + FAICAR  (cytosol)
   Genes: peg.1442

3. 10-Formyltetrahydrofolate:5'-phosphoribosylglycinamide, EC 2.1.2.2
   10-Formyltetrahydrofolate + GAR ⇌ H+ + Tetrahydrofolate + N-Formyl-GAR  (cytosol)
   Genes: peg.1083

4. 5'-Phosphoribosylformylglycinamide:L-glutamine amido-ligase, EC 6.3.5.3
   H2O + ATP + L-Glutamine + N-Formyl-GAR → ADP + Phosphate + L-Glutamate + H+ + 5'-Phosphoribosylformylglycinamidine  (cytosol)
   Genes: peg.1042

5. 2-(Formamido)-N1-(5-phosphoribosyl)acetamidine cyclo-ligase, EC 6.3.3.1
   ATP + 5'-Phosphoribosylformylglycinamidine ⇌ ADP + Phosphate + H+ + AIR  (cytosol)
   Genes: peg.214

6. 1-(5-Phosphoribosyl)-5-amino-4-carboxyimidazole:L-aspartate ligase, EC 6.3.2.6
   ATP + L-Aspartate + 5'-Phosphoribosyl-4-carboxy-5-aminoimidazole → ADP + Phosphate + 2 H+ + SAICAR  (cytosol)
   Genes: peg.589

7. 1-(5'-Phosphoribosyl)-5-amino-4-(N-succinocarboxamide)-imidazole, EC 4.3.2.2
   SAICAR ⇌ Fumarate + AICAR  (cytosol)
   Genes: peg.1893

8. ATP:D-ribose-5-phosphate pyrophosphotransferase, EC 2.7.6.1
   ATP + ribose-5-phosphate ⇌ AMP + PRPP  (cytosol)
   Genes: peg.922

9. 5-Phosphoribosylamine:pyrophosphate phosphoribosyltransferase, EC 2.4.2.14
   H2O + L-Glutamine + PRPP → PPi + L-Glutamate + 5-Phosphoribosylamine  (cytosol)
   Genes: peg.381

10. 5-Phospho-D-ribosylamine:glycine ligase (ADP-forming), EC 6.3.4.13
   ATP + Glycine + 5-Phosphoribosylamine → ADP + Phosphate + H+ + GAR  (cytosol)
   Genes: peg.1753

11. 1-(5-Phospho-D-ribosyl)-5-amino-4-imidazolecarboxylate carboxy-lyase, EC 4.1.1.21
   H+ + 5'-Phosphoribosyl-4-carboxy-5-aminoimidazole → CO2 + AIR  (cytosol)
   Genes: (peg.241) or (peg.820)